# Phosphatidylcholine Biosynthesis PC(22:6(4Z,7Z,10Z,13Z,16Z,19Z)/18:3(6Z,9Z,12Z)) (SMP0150463, PW152132)

Organism: Bos taurus
Category: Metabolite Pathway / Metabolic
Propagated by homology from SMP0014978

## Description
Phosphatidylcholines (PC) are a class of phospholipids that incorporate a phosphocholine headgroup into a diacylglycerol backbone. They are the most abundant phospholipid in eukaryotic cell membranes and has both structural and signalling roles. In eukaryotes, there exist two phosphatidylcholine biosynthesis pathways: the Kennedy pathway and the methylation pathway. The Kennedy pathway begins with the direct phosphorylation of free choline into phosphocholine followed by conversion into CDP-choline and subsequently phosphatidylcholine. It is the major synthesis route in animals. The methylation pathway involves the 3 successive methylations of phosphatidylethanolamine to form phosphatidylcholine. The first reaction of the Kennedy pathway involves the cytosol-localized enzyme choline/ethanolamine kinase catalyzing the conversion of choline into phosphocholine. Second, choline-phosphate cytidylyltransferase, localized to the endoplasmic reticulum membrane, catalyzes the conversion of phosphocholine to CDP-choline. Last, choline/ethanolaminephosphotransferase catalyzes phosphatidylcholine biosynthesis from CDP-choline. It requires either magnesium or manganese ions as cofactors. A parallel Kennedy pathway forms phosphatidylethanolamine from ethanolamine - the only difference being a different enzyme, ethanolamine-phosphate cytidylyltransferase, catalyzing the second step. Phosphatidylethanolamine is also synthesized from phosphatidylserine in the mitochondrial membrane by phosphatidylserine decarboxylase. Phosphatidylethanolamine funnels into the methylation pathway in which phosphatidylethanolamine N-methyltransferase (PEMT) then catalyzes three sequential N-methylation steps to convert phosphatidylethanolamine to phosphatidylcholine. PEMT uses S-adenosyl-L-methionine as a methyl donor.

## Reactions among these elements
1. Ethanolamine + Adenosine triphosphate => O-Phosphoethanolamine + Adenosine diphosphate + Hydrogen Ion; enzyme: Choline/ethanolamine kinase
2. Cytidine triphosphate + O-Phosphoethanolamine => Pyrophosphate + CDP-ethanolamine; enzyme: Ethanolamine-phosphate cytidylyltransferase (PCYT2)
3. CDP-ethanolamine + DG(22:6(4Z,7Z,10Z,13Z,16Z,19Z)/18:3(6Z,9Z,12Z)/0:0) => Cytidine monophosphate + PE(22:6(4Z,7Z,10Z,13Z,16Z,19Z)/18:3(6Z,9Z,12Z)); enzyme: Choline/ethanolaminephosphotransferase
4. S-Adenosylmethionine + PE(22:6(4Z,7Z,10Z,13Z,16Z,19Z)/18:3(6Z,9Z,12Z)) => S-Adenosylhomocysteine + PE-NMe(22:6(4Z,7Z,10Z,13Z,16Z,19Z)/18:3(6Z,9Z,12Z)); enzyme: Phosphatidylethanolamine N-methyltransferase
5. PE-NMe(22:6(4Z,7Z,10Z,13Z,16Z,19Z)/18:3(6Z,9Z,12Z)) + S-Adenosylmethionine => PE-NMe2(22:6(4Z,7Z,10Z,13Z,16Z,19Z)/18:3(6Z,9Z,12Z)) + S-Adenosylhomocysteine; enzyme: Phosphatidylethanolamine N-methyltransferase
6. S-Adenosylmethionine + PE-NMe2(22:6(4Z,7Z,10Z,13Z,16Z,19Z)/18:3(6Z,9Z,12Z)) => S-Adenosylhomocysteine + PC(22:6(4Z,7Z,10Z,13Z,16Z,19Z)/18:3(6Z,9Z,12Z)); enzyme: Phosphatidylethanolamine N-methyltransferase
7. Choline + Adenosine triphosphate => Phosphorylcholine + Adenosine diphosphate; enzyme: Choline/ethanolamine kinase
8. Phosphorylcholine + Cytidine triphosphate + Hydrogen Ion => CDP-Choline + Pyrophosphate; enzyme: Choline-phosphate cytidylyltransferase (PCYT2)
9. CDP-Choline + DG(22:6(4Z,7Z,10Z,13Z,16Z,19Z)/18:3(6Z,9Z,12Z)/0:0) => Cytidine monophosphate + Hydrogen Ion + PC(22:6(4Z,7Z,10Z,13Z,16Z,19Z)/18:3(6Z,9Z,12Z)); enzyme: Choline/ethanolaminephosphotransferase
10. Phosphorylcholine => CDP-Choline; enzyme: Choline-phosphate cytidylyltransferase A (PCYT2)
11. PS(22:6(4Z,7Z,10Z,13Z,16Z,19Z)/18:3(6Z,9Z,12Z)) => PE(22:6(4Z,7Z,10Z,13Z,16Z,19Z)/18:3(6Z,9Z,12Z)) + Carbon dioxide; enzyme: Phosphatidylserine decarboxylase

## Proteins
Ethanolamine-phosphate cytidylyltransferase (PCYT2, Q5EA75); Phosphatidylethanolamine N-methyltransferase (PEMT, Q7YRH6); Choline-phosphate cytidylyltransferase; Choline/ethanolamine kinase; Choline/EthanolaminePhosphoTransferase

## Genes in the diagram
CHKA, CHPT1

## Metabolites
Adenosine diphosphate; Adenosine triphosphate; Carbon dioxide; CDP-Choline; CDP-ethanolamine; Choline; Cytidine monophosphate; Cytidine triphosphate; DG(22:6(4Z,7Z,10Z,13Z,16Z,19Z)/18:3(6Z,9Z,12Z)/0:0); Ethanolamine; Hydrogen Ion; O-Phosphoethanolamine; PC(22:6(4Z,7Z,10Z,13Z,16Z,19Z)/18:3(6Z,9Z,12Z)); PE(22:6(4Z,7Z,10Z,13Z,16Z,19Z)/18:3(6Z,9Z,12Z)); PE-NMe(22:6(4Z,7Z,10Z,13Z,16Z,19Z)/18:3(6Z,9Z,12Z)); PE-NMe2(22:6(4Z,7Z,10Z,13Z,16Z,19Z)/18:3(6Z,9Z,12Z)); Phosphorylcholine; PS(22:6(4Z,7Z,10Z,13Z,16Z,19Z)/18:3(6Z,9Z,12Z)); Pyrophosphate; S-Adenosylhomocysteine; S-Adenosylmethionine

## References
PMID 16305752, PMID 19393038, PMID 6859873